Novosphingobium aricivorans DSM 12444 (complicatedZ/CGP): Reactions with no subsystem
Organism: Novosphingobium aromaticivorans DSM 12444
22 reactions and 15 genes.

1. ATP synthase (four protons for one ATP), periplasmatic (ATPS4pp)
   ADP [cytosol] + 4 H+ [periplasm] + phosphate [cytosol] -> ATP [cytosol] + H2O [cytosol] + 3 H+ [cytosol]

2. cytochrome-c oxidase (2 protons) (CYO1b), EC 1.9.3.1
   2 Ferrocytochrome C + 2 H+ + 0.5 O2 -> 2 Ferricytochrome c + H2O  (cytosol)
   Genes: SARO_RS04565 or SARO_RS12980 or SARO_RS04570 or SARO_RS12985 or SARO_RS12990 or SARO_RS12995 or SARO_RS04585

3. cytochrome-c oxidase (H+/e- = 2), periplasmatic (CYOO3pp)
   2 Ferrocytochrome C [cytosol] + 6 H+ [cytosol] + 0.5 O2 [cytosol] -> 2 Ferricytochrome c [cytosol] + H2O [cytosol] + 4 H+ [periplasm]

4. cytochrome oxidase bd (ubiquinol-8: 2 protons), periplasmatic (CYTBDpp)
   2 H+ [cytosol] + 0.5 O2 [cytosol] + Ubiquinol-8 [cytosol] -> H2O [cytosol] + 2 H+ [periplasm] + Ubiquinone-8 [cytosol]

5. FMNH2-dependent monooxygenase (FDMO), EC 1.14.14.5
   Reduced FMN + Isethionic acid + O2 -> FMN + glycolaldehyde + H2O + H+ + Sulfite  (cytosol)
   Genes: SARO_RS12295

6. FMNH2-dependent monooxygenase (methanesulfonate) (FDMO2), EC 1.14.14.34, 1.14.14.5, 1.14.14.
   Reduced FMN + methanesulfonate + O2 -> formaldehyde + FMN + H2O + H+ + Sulfite  (cytosol)
   Genes: SARO_RS12295

7. FMNH2-dependent monooxygenase (ethanesulfonate) (FDMO3)
   ethanesulfonate + Reduced FMN + O2 -> Acetaldehyde + FMN + H2O + H+ + Sulfite  (cytosol)
   Genes: SARO_RS12295

8. FMNH2-dependent monooxygenase (butanesulfonate) (FDMO4), EC 1.14.14.5
   butanesulfonate + Reduced FMN + O2 -> Butanal + FMN + H2O + H+ + Sulfite  (cytosol)
   Genes: SARO_RS12295

9. FMN-dependent monooxygenase (hexanesulfonate) (FDMO5)
   Reduced FMN + hexanesulfonate + O2 -> FMN + H2O + H+ + hexanal + Sulfite  (cytosol)
   Genes: SARO_RS12295

10. FMNH2-dependent monooxygenase (sulfoacetate) (FDMO6)
   Reduced FMN + O2 + sulfoacetate -> FMN + glyoxylate + H2O + H+ + Sulfite  (cytosol)
   Genes: SARO_RS12295

11. ferredoxin oxidoreductase (FRDOr), EC 1.18.1.2
   Reduced ferredoxin + NADP+ <-> Oxidized ferredoxin + H+ + NADPH  (cytosol)
   Genes: SARO_RS07185

12. hydrogenase (ubiquinone-8: 2 protons), periplasmatic (HYD1pp)
   Hydrogen [cytosol] + 2 H+ [cytosol] + Ubiquinone-8 [cytosol] -> 2 H+ [periplasm] + Ubiquinol-8 [cytosol]

13. NADH dehydrogenase (ubiquinone-8 ) (NADH5), EC 1.6.5.3
   H+ + NADH + Ubiquinone-8 -> NAD+ + Ubiquinol-8  (cytosol)
   Genes: (SARO_RS12015 or SARO_RS08990) or SARO_RS20260

14. NADH dehydrogenase (ubiquinone-8 & 3.5 protons), periplasmatic (NADH6pp)
   4.5 H+ [cytosol] + NADH [cytosol] + Ubiquinone-8 [cytosol] -> 3.5 H+ [periplasm] + NAD+ [cytosol] + Ubiquinol-8 [cytosol]

15. NADH dehydrogenase (demethylmenaquinone-8 & 0 protons) (NADH9), EC 1.6.5.3
   2-Demethylmenaquinone 8 + H+ + NADH -> 2-Demethylmenaquinol 8 + NAD+  (cytosol)
   Genes: (SARO_RS08990 or SARO_RS12015) or SARO_RS20260

16. Nitrate reductase (Ubiquinol-8), periplasmatic (NO3R1pp)
   2 H+ [cytosol] + Nitrate [cytosol] + Ubiquinol-8 [cytosol] -> H2O [cytosol] + 2 H+ [periplasm] + Nitrite [cytosol] + Ubiquinone-8 [cytosol]

17. nitrite Reductase (NADH) (NTRIR2x), EC 1.7.1.15
   5 H+ + 3 NADH + Nitrite -> 2 H2O + 3 NAD+ + Ammonium  (cytosol)
   Genes: SARO_RS15045 and SARO_RS15035 and SARO_RS15040

18. Nitrite reductase (NADP) (NTRIR2y), EC 1.7.1.4
   5 H+ + 3 NADPH + Nitrite -> 2 H2O + 3 NADP+ + Ammonium  (cytosol)
   Genes: SARO_RS15045 or SARO_RS15040

19. cytochrome oxidase bd (menaquinol-8: 2 protons), periplasmatic (CYTBD2pp)
   2 H+ [cytosol] + Menaquinol 8 [cytosol] + 0.5 O2 [cytosol] -> H2O [cytosol] + 2 H+ [periplasm] + Menaquinone 8 [cytosol]

20. NADH dehydrogenase (menaquinone-8 & 0 protons) (NADH10), EC 1.6.5.3
   H+ + Menaquinone 8 + NADH -> Menaquinol 8 + NAD+  (cytosol)
   Genes: (SARO_RS08990 or SARO_RS12015) or SARO_RS20260

21. Nitrate reductase (Menaquinol-8), periplasmatic (NO3R2pp)
   2 H+ [cytosol] + Menaquinol 8 [cytosol] + Nitrate [cytosol] -> H2O [cytosol] + 2 H+ [periplasm] + Menaquinone 8 [cytosol] + Nitrite [cytosol]

22. bio1
   0.0079397 10-Formyltetrahydrofolate + 0.0079397 2-Demethylmenaquinone 8 + 0.0079397 5-Methyltetrahydrofolate + 0.0079397 acyl carrier protein + 0.0018061 Peptidoglycan polymer (n subunits) + 0.0079397 Adenosylcobalamin + 0.26756 L-alanine + 0.0079397 S-Adenosyl-L-methionine + 0.1934 L-arginine + 0.14833 L-asparagine + 0.14833 L-aspartate + 41.2914 ATP + 0.0079397 calcium(2+) + 0.0079397 Chloride + 0.0085871 cardiolipin (tetraoctadecanoyl, n-C18:0) + 0.0085871 cardiolipin (14-methyl-hexadecanoyl, anteiso-C17) + 0.0085871 cardiolipin (15-methyl-hexadecanoyl, iso-C17) + 0.0079397 CoA + 0.0079397 Co2+ + 0.025039 core oligosaccharide lipid A + 0.026124 CTP + 0.0079397 Cu2+ + 0.056954 L-cysteine + 0.0093773 dATP + 0.017492 dCTP + 0.017492 dGTP + DNA replication + 0.02504 dTDP-L-rhamnose + 0.0093773 dTTP + 0.0079397 FAD + 0.0079397 Fe2+ + 0.0079397 Fe3+ + 0.261 L-glutamine + 0.261 L-glutamate + 0.40933 Glycine + 0.0079397 Reduced glutathione + 0.042403 GTP + 41.257 H+ + 0.081948 L-histidine + 0.27043 L-isoleucine + 0.0079397 potassium + 0.34746 L-leucine + 0.3237 L-lysine + 0.1135 L-methionine + 0.0079397 magnesium + 0.0079397 Mn2+ + 0.0079397 Menaquinone 8 + 0.0079397 NAD+ + 0.0079397 NADP+ + 0.0085871 phosphatidylethanolamine (dioctadecanoyl, n-C18:0) + 0.0085871 Phosphatidylethanolamine (14-methyl-hexadecanoyl, anteiso-C17) + 0.0085871 Phosphatidylethanolamine (15-methyl-hexadecanoyl, iso-C17) + 0.0085871 Phosphatidylglycerol (dioctadecanoyl, n-C18:0) + 0.0085871 Phosphatidylglycerol (14-methyl-hexadecanoyl, anteiso-C17) + 0.0085871 Phosphatidylglycerol (15-methyl-hexadecanoyl, iso-C17) + 0.17619 L-phenylalanine + 0.0079397 Protoheme + 0.16103 L-proline + Protein biosynthesis + 0.0079397 Putrescine + 0.0079397 Pyridoxal 5-phosphate + 0.0079397 Ubiquinone-8 + 0.0079397 Riboflavin + RNA transcription + 0.21675 L-serine + 0.0079397 Siroheme + 0.0079397 sulfate + 0.0079397 Spermidine + 0.0079397 5,6,7,8-Tetrahydrofolate + 0.0079397 Thiamine diphosphate + 0.18684 L-threonine + 0.054496 L-tryptophan + 0.11104 L-tyrosine + 0.0018061 Undecaprenyl diphosphate + 0.028225 UTP + 0.30772 L-valine + 0.0079397 Zinc -> 0.0072242 Peptidoglycan polymer (n-1 subunits) + 41.257 ADP + 0.0079397 apoprotein + Produced biomass + 0.0079397 Cobinamide + 0.0079397 5,6-Dimethylbenzimidazole + 45.354 H2O + 41.2491 phosphate + 0.18488 Diphosphate  (cytosol)